A KEGG organism pathway
Organism: Aliiroseovarius crassostreae (Prokaryotes > Bacteria > Alphaproteobacteria > Aliiroseovarius)
Projected from a reference pathway through KEGG orthologs, so not all of it need apply to this organism.

Reaction sequence 1:
1. Pyruvate => (S)-2-Acetolactate. (S)-2-Acetolactate + CO2 <=> 2 Pyruvate (R00226, EC 2.2.1.6). Catalysed by acetolactate synthase I/II/III large subunit: K3J57_00130, K3J57_07475; acetolactate synthase I/III small subunit: ilvN (K3J57_07480).
2. (S)-2-Acetolactate <=> 3-Hydroxy-3-methyl-2-oxobutanoic acid (R05071, EC 1.1.1.86). Catalysed by ketol-acid reductoisomerase: ilvC (K3J57_10125).
3. 3-Hydroxy-3-methyl-2-oxobutanoic acid => (R)-2,3-Dihydroxy-3-methylbutanoate. (R)-2,3-Dihydroxy-3-methylbutanoate + NADP+ <=> 3-Hydroxy-3-methyl-2-oxobutanoic acid + NADPH + H+ (R04440, EC 1.1.1.86). Catalysed by ketol-acid reductoisomerase: ilvC.
* Alternative to steps 2-3: (S)-2-Acetolactate => (R)-2,3-Dihydroxy-3-methylbutanoate. (R)-2,3-Dihydroxy-3-methylbutanoate + NADP+ <=> (S)-2-Acetolactate + NADPH + H+ (R04439, EC 1.1.1.86). Catalysed by ketol-acid reductoisomerase: ilvC.
4. (R)-2,3-Dihydroxy-3-methylbutanoate => 3-Methyl-2-oxobutanoic acid. (R)-2,3-Dihydroxy-3-methylbutanoate <=> 3-Methyl-2-oxobutanoic acid + H2O (R04441, EC 4.2.1.9). Catalysed by dihydroxy-acid dehydratase: ilvD (K3J57_14485).
5. 3-Methyl-2-oxobutanoic acid <=> L-Valine. L-Valine + 2-Oxoglutarate <=> 3-Methyl-2-oxobutanoic acid + L-Glutamate (R01214, EC 2.6.1.42). Catalysed by branched-chain amino acid aminotransferase: K3J57_10440, K3J57_14760.
6. New starting compound: 2-Oxobutanoate => (S)-2-Aceto-2-hydroxybutanoate. Pyruvate + 2-Oxobutanoate <=> (S)-2-Aceto-2-hydroxybutanoate + CO2 (R08648, EC 2.2.1.6). Catalysed by acetolactate synthase I/II/III large subunit: K3J57_00130, K3J57_07475; acetolactate synthase I/III small subunit: ilvN.
7. (S)-2-Aceto-2-hydroxybutanoate <=> (R)-3-Hydroxy-3-methyl-2-oxopentanoate (R05069, EC 1.1.1.86). Catalysed by ketol-acid reductoisomerase: ilvC.
8. (R)-3-Hydroxy-3-methyl-2-oxopentanoate => (R)-2,3-Dihydroxy-3-methylpentanoate. (R)-2,3-Dihydroxy-3-methylpentanoate + NADP+ <=> (R)-3-Hydroxy-3-methyl-2-oxopentanoate + NADPH + H+ (R05068, EC 1.1.1.86). Catalysed by ketol-acid reductoisomerase: ilvC.
9. (R)-2,3-Dihydroxy-3-methylpentanoate => (S)-3-Methyl-2-oxopentanoic acid. (R)-2,3-Dihydroxy-3-methylpentanoate <=> (S)-3-Methyl-2-oxopentanoic acid + H2O (R05070, EC 4.2.1.9). Catalysed by dihydroxy-acid dehydratase: ilvD.
10. (S)-3-Methyl-2-oxopentanoic acid <=> L-Isoleucine. L-Isoleucine + 2-Oxoglutarate <=> (S)-3-Methyl-2-oxopentanoic acid + L-Glutamate (R02199, EC 2.6.1.42). Catalysed by branched-chain amino acid aminotransferase: K3J57_10440, K3J57_14760.

Reaction sequence 2:
1. L-Aspartate => 4-Phospho-L-aspartate. ATP + L-Aspartate <=> ADP + 4-Phospho-L-aspartate (R00480, EC 2.7.2.4). Catalysed by aspartate kinase: K3J57_09520, K3J57_13415.
2. 4-Phospho-L-aspartate => L-Aspartate 4-semialdehyde. L-Aspartate 4-semialdehyde + Orthophosphate + NADP+ <=> 4-Phospho-L-aspartate + NADPH + H+ (R02291, EC 1.2.1.11). Catalysed by aspartate-semialdehyde dehydrogenase: K3J57_11680.
3. L-Aspartate 4-semialdehyde => (2S,4S)-4-Hydroxy-2,3,4,5-tetrahydrodipicolinate. L-Aspartate 4-semialdehyde + Pyruvate <=> (2S,4S)-4-Hydroxy-2,3,4,5-tetrahydrodipicolinate + H2O (R10147, EC 4.3.3.7). Catalysed by 4-hydroxy-tetrahydrodipicolinate synthase: dapA (K3J57_00735).
4. (2S,4S)-4-Hydroxy-2,3,4,5-tetrahydrodipicolinate => 2,3,4,5-Tetrahydrodipicolinate. 2,3,4,5-Tetrahydrodipicolinate + NAD+ + H2O <=> (2S,4S)-4-Hydroxy-2,3,4,5-tetrahydrodipicolinate + NADH + H+ (R04198, EC 1.17.1.8). Catalysed by 4-hydroxy-tetrahydrodipicolinate reductase: dapB (K3J57_12385). Alternatively: 2,3,4,5-Tetrahydrodipicolinate + NADP+ + H2O <=> (2S,4S)-4-Hydroxy-2,3,4,5-tetrahydrodipicolinate + NADPH + H+ (R04199, EC 1.17.1.8). Catalysed by 4-hydroxy-tetrahydrodipicolinate reductase: dapB.
5. 2,3,4,5-Tetrahydrodipicolinate => N-Succinyl-2-L-amino-6-oxoheptanedioate. Succinyl-CoA + 2,3,4,5-Tetrahydrodipicolinate + H2O <=> CoA + N-Succinyl-2-L-amino-6-oxoheptanedioate (R04365, EC 2.3.1.117). Catalysed by 2,3,4,5-tetrahydropyridine-2,6-dicarboxylate N-succinyltransferase: dapD (K3J57_12515).
6. N-Succinyl-2-L-amino-6-oxoheptanedioate => N-Succinyl-LL-2,6-diaminoheptanedioate. N-Succinyl-LL-2,6-diaminoheptanedioate + 2-Oxoglutarate <=> N-Succinyl-2-L-amino-6-oxoheptanedioate + L-Glutamate (R04475, EC 2.6.1.17). Catalysed by acetylornithine/N-succinyldiaminopimelate aminotransferase: K3J57_11265.
7. N-Succinyl-LL-2,6-diaminoheptanedioate => LL-2,6-Diaminoheptanedioate. N-Succinyl-LL-2,6-diaminoheptanedioate + H2O <=> Succinate + LL-2,6-Diaminoheptanedioate (R02734, EC 3.5.1.18). Catalysed by succinyl-diaminopimelate desuccinylase: K3J57_02060, dapE (K3J57_12555).
8. LL-2,6-Diaminoheptanedioate <=> meso-2,6-Diaminoheptanedioate (R02735, EC 5.1.1.7). Catalysed by diaminopimelate epimerase: dapF (K3J57_14575).
9. meso-2,6-Diaminoheptanedioate => L-Lysine. meso-2,6-Diaminoheptanedioate <=> L-Lysine + CO2 (R00451, EC 4.1.1.20). Catalysed by diaminopimelate decarboxylase: lysA (K3J57_11530).

Reaction sequence 3:
1. Phosphoenolpyruvate + D-Erythrose 4-phosphate => 2-Dehydro-3-deoxy-D-arabino-heptonate 7-phosphate. Phosphoenolpyruvate + D-Erythrose 4-phosphate + H2O <=> 2-Dehydro-3-deoxy-D-arabino-heptonate 7-phosphate + Orthophosphate (R01826, EC 2.5.1.54). Catalysed by 3-deoxy-7-phosphoheptulonate synthase: K3J57_06190.
2. 2-Dehydro-3-deoxy-D-arabino-heptonate 7-phosphate => 3-Dehydroquinate. 2-Dehydro-3-deoxy-D-arabino-heptonate 7-phosphate <=> 3-Dehydroquinate + Orthophosphate (R03083, EC 4.2.3.4). Catalysed by 3-dehydroquinate synthase: aroB (K3J57_06260).
3. 3-Dehydroquinate => 3-Dehydroshikimate. 3-Dehydroquinate <=> 3-Dehydroshikimate + H2O (R03084, EC 4.2.1.10). Catalysed by 3-dehydroquinate dehydratase II: aroQ (K3J57_06425).
4. 3-Dehydroshikimate => Shikimate. Shikimate + NADP+ <=> 3-Dehydroshikimate + NADPH + H+ (R02413, EC 1.1.1.25). Catalysed by shikimate dehydrogenase: K3J57_13840.
5. Shikimate => Shikimate 3-phosphate. ATP + Shikimate <=> ADP + Shikimate 3-phosphate (R02412, EC 2.7.1.71). Catalysed by shikimate kinase: K3J57_06255.
6. Shikimate 3-phosphate => 5-O-(1-Carboxyvinyl)-3-phosphoshikimate. Phosphoenolpyruvate + Shikimate 3-phosphate <=> Orthophosphate + 5-O-(1-Carboxyvinyl)-3-phosphoshikimate (R03460, EC 2.5.1.19). Catalysed by 3-phosphoshikimate 1-carboxyvinyltransferase: aroA (K3J57_10945).
7. 5-O-(1-Carboxyvinyl)-3-phosphoshikimate => Chorismate. 5-O-(1-Carboxyvinyl)-3-phosphoshikimate <=> Chorismate + Orthophosphate (R01714, EC 4.2.3.5). Catalysed by chorismate synthase: aroC (K3J57_14655).

Reaction sequence 4:
1. Chorismate => Anthranilate. Chorismate + Ammonia <=> Anthranilate + Pyruvate + H2O (R00985, EC 4.1.3.27). Catalysed by anthranilate synthase component I: trpE (K3J57_05265); anthranilate synthase component II: K3J57_04540. Alternatively: Chorismate + L-Glutamine <=> Anthranilate + Pyruvate + L-Glutamate (R00986, EC 4.1.3.27). Catalysed by anthranilate synthase component I: trpE; anthranilate synthase component II: K3J57_04540.
2. Anthranilate => N-(5-Phospho-D-ribosyl)anthranilate. N-(5-Phospho-D-ribosyl)anthranilate + Diphosphate <=> Anthranilate + 5-Phospho-alpha-D-ribose 1-diphosphate (R01073, EC 2.4.2.18). Catalysed by anthranilate phosphoribosyltransferase: trpD (K3J57_04535).
3. N-(5-Phospho-D-ribosyl)anthranilate <=> 1-(2-Carboxyphenylamino)-1-deoxy-D-ribulose 5-phosphate (R03509, EC 5.3.1.24). Catalysed by phosphoribosylanthranilate isomerase: K3J57_10895.
4. 1-(2-Carboxyphenylamino)-1-deoxy-D-ribulose 5-phosphate => Indoleglycerol phosphate. 1-(2-Carboxyphenylamino)-1-deoxy-D-ribulose 5-phosphate <=> Indoleglycerol phosphate + CO2 + H2O (R03508, EC 4.1.1.48). Catalysed by indole-3-glycerol phosphate synthase: trpC (K3J57_04525).
5. Indoleglycerol phosphate => L-Tryptophan. L-Serine + Indoleglycerol phosphate <=> L-Tryptophan + D-Glyceraldehyde 3-phosphate + H2O (R02722, EC 4.2.1.20). Catalysed by tryptophan synthase alpha chain: trpA (K3J57_10835); tryptophan synthase beta chain: trpB (K3J57_10890), trpB (K3J57_14365).

Reaction sequence 5:
1. L-Glutamate => N-Acetyl-L-glutamate. Acetyl-CoA + L-Glutamate <=> CoA + N-Acetyl-L-glutamate (R00259, EC 2.3.1.1). Catalysed by glutamate N-acetyltransferase / amino-acid N-acetyltransferase: argJ (K3J57_13985).
2. N-Acetyl-L-glutamate => N-Acetyl-L-glutamate 5-phosphate. ATP + N-Acetyl-L-glutamate <=> ADP + N-Acetyl-L-glutamate 5-phosphate (R02649, EC 2.7.2.8). Catalysed by acetylglutamate kinase: argB (K3J57_01495).
3. N-Acetyl-L-glutamate 5-phosphate => N-Acetyl-L-glutamate 5-semialdehyde. N-Acetyl-L-glutamate 5-semialdehyde + Orthophosphate + NADP+ <=> N-Acetyl-L-glutamate 5-phosphate + NADPH + H+ (R03443, EC 1.2.1.38). Catalysed by N-acetyl-gamma-glutamyl-phosphate reductase: argC (K3J57_09060).
4. N-Acetyl-L-glutamate 5-semialdehyde => N-Acetylornithine. N-Acetylornithine + 2-Oxoglutarate <=> N-Acetyl-L-glutamate 5-semialdehyde + L-Glutamate (R02283, EC 2.6.1.11). Catalysed by acetylornithine/N-succinyldiaminopimelate aminotransferase: K3J57_11265.
5. N-Acetylornithine => L-Ornithine. N-Acetylornithine + H2O <=> Acetate + L-Ornithine (R00669, EC 3.5.1.16). Catalysed by acetylornithine deacetylase: argE (K3J57_13485). Alternatively: N-Acetylornithine + L-Glutamate <=> L-Ornithine + N-Acetyl-L-glutamate (R02282, EC 2.3.1.35). Catalysed by glutamate N-acetyltransferase / amino-acid N-acetyltransferase: argJ.

Reaction sequence 6:
1. Glycerone phosphate <=> D-Glyceraldehyde 3-phosphate. D-Glyceraldehyde 3-phosphate <=> Glycerone phosphate (R01015, EC 5.3.1.1). Catalysed by triosephosphate isomerase (TIM): tpiA (K3J57_04735).
2. D-Glyceraldehyde 3-phosphate <=> 3-Phospho-D-glyceroyl phosphate. D-Glyceraldehyde 3-phosphate + Orthophosphate + NAD+ <=> 3-Phospho-D-glyceroyl phosphate + NADH + H+ (R01061, EC 1.2.1.12). Catalysed by glyceraldehyde 3-phosphate dehydrogenase (phosphorylating): gap (K3J57_09125), gap (K3J57_09135), K3J57_15800.
3. 3-Phospho-D-glyceroyl phosphate <=> 3-Phospho-D-glycerate. ATP + 3-Phospho-D-glycerate <=> ADP + 3-Phospho-D-glyceroyl phosphate (R01512, EC 2.7.2.3). Catalysed by phosphoglycerate kinase: K3J57_05245.
4. 3-Phospho-D-glycerate <=> 2-Phospho-D-glycerate. 2-Phospho-D-glycerate <=> 3-Phospho-D-glycerate (R01518, EC 5.4.2.12). Catalysed by 2,3-bisphosphoglycerate-independent phosphoglycerate mutase: gpmI (K3J57_12600).
5. 2-Phospho-D-glycerate <=> Phosphoenolpyruvate. 2-Phospho-D-glycerate <=> Phosphoenolpyruvate + H2O (R00658, EC 4.2.1.11). Catalysed by enolase 1/2/3: eno (K3J57_04560).
6. Phosphoenolpyruvate => Pyruvate. ATP + Pyruvate <=> ADP + Phosphoenolpyruvate (R00200, EC 2.7.1.40). Catalysed by pyruvate kinase: pyk (K3J57_12055).

Reaction sequence 7:
1. D-Fructose 6-phosphate + D-Glyceraldehyde 3-phosphate <=> D-Erythrose 4-phosphate + D-Xylulose 5-phosphate (R01067, EC 2.2.1.1). Catalysed by transketolase: tkt (K3J57_09110).
2. D-Erythrose 4-phosphate + D-Fructose 6-phosphate <=> Sedoheptulose 7-phosphate + D-Glyceraldehyde 3-phosphate. Sedoheptulose 7-phosphate + D-Glyceraldehyde 3-phosphate <=> D-Erythrose 4-phosphate + D-Fructose 6-phosphate (R08575, EC 2.2.1.2). Catalysed by transaldolase: fsa (K3J57_01805).
3. Sedoheptulose 7-phosphate + D-Glyceraldehyde 3-phosphate <=> D-Ribose 5-phosphate + D-Xylulose 5-phosphate (R01641, EC 2.2.1.1). Catalysed by transketolase: tkt.
4. D-Xylulose 5-phosphate <=> D-Ribulose 5-phosphate. D-Ribulose 5-phosphate <=> D-Xylulose 5-phosphate (R01529, EC 5.1.3.1). Catalysed by ribulose-phosphate 3-epimerase: rpe (K3J57_12575).
5. D-Ribulose 5-phosphate <=> D-Ribose 5-phosphate. D-Ribose 5-phosphate <=> D-Ribulose 5-phosphate (R01056, EC 5.3.1.6). Catalysed by ribose 5-phosphate isomerase A: rpiA (K3J57_08900); ribose 5-phosphate isomerase B: rpiB (K3J57_15590).

Reaction sequence 8:
1. Oxaloacetate + Acetyl-CoA => Citrate. Citrate + CoA <=> Acetyl-CoA + H2O + Oxaloacetate (R00351, EC 2.3.3.1). Catalysed by citrate synthase: K3J57_00100, gltA (K3J57_09015).
2. Citrate => Isocitrate. Citrate <=> cis-Aconitate + H2O (R01325, EC 4.2.1.3). Catalysed by aconitate hydratase 2 / 2-methylisocitrate dehydratase: K3J57_15880. Then: Isocitrate <=> cis-Aconitate + H2O (R01900, EC 4.2.1.3). Catalysed by aconitate hydratase 2 / 2-methylisocitrate dehydratase: K3J57_15880. Alternatively: Citrate <=> Isocitrate (R01324, EC 4.2.1.3). Catalysed by aconitate hydratase 2 / 2-methylisocitrate dehydratase: K3J57_15880.
3. Isocitrate => 2-Oxoglutarate. Isocitrate + NADP+ <=> Oxalosuccinate + NADPH + H+ (R01899, EC 1.1.1.42). Catalysed by isocitrate dehydrogenase: K3J57_13740. Then: Oxalosuccinate <=> 2-Oxoglutarate + CO2 (R00268, EC 1.1.1.42). Catalysed by isocitrate dehydrogenase: K3J57_13740. Alternatively: Isocitrate + NADP+ <=> 2-Oxoglutarate + CO2 + NADPH + H+ (R00267, EC 1.1.1.42). Catalysed by isocitrate dehydrogenase: K3J57_13740. Alternatively: Isocitrate + NAD+ <=> 2-Oxoglutarate + CO2 + NADH + H+ (R00709, EC 1.1.1.41). Catalysed by isocitrate dehydrogenase (NAD+): K3J57_13735.

Reaction sequence 9:
1. 3-Phospho-D-glycerate <=> 3-Phosphonooxypyruvate. 3-Phospho-D-glycerate + NAD+ <=> 3-Phosphonooxypyruvate + NADH + H+ (R01513, EC 1.1.1.95). Catalysed by D-3-phosphoglycerate dehydrogenase / 2-oxoglutarate reductase: K3J57_00360, serA (K3J57_12455).
2. 3-Phosphonooxypyruvate <=> O-Phospho-L-serine. O-Phospho-L-serine + 2-Oxoglutarate <=> 3-Phosphonooxypyruvate + L-Glutamate (R04173, EC 2.6.1.52). Catalysed by phosphoserine aminotransferase: K3J57_12460.
3. O-Phospho-L-serine => L-Serine. O-Phospho-L-serine + H2O <=> L-Serine + Orthophosphate (R00582, EC 3.1.3.3). Catalysed by phosphoserine phosphatase: serB (K3J57_12465).

Reaction sequence 10:
1. Chorismate <=> Prephenate (R01715, EC 5.4.99.5). Catalysed by chorismate mutase: K3J57_03165.
2. Prephenate => Phenylpyruvate. Prephenate <=> Phenylpyruvate + H2O + CO2 (R01373, EC 4.2.1.51, 4.2.1.91). Catalysed by cyclohexadienyl dehydratase: K3J57_12730; prephenate dehydratase: K3J57_11590.
3. Phenylpyruvate => L-Phenylalanine. L-Phenylalanine + 2-Oxoglutarate <=> Phenylpyruvate + L-Glutamate (R00694, EC 2.6.1.1, 2.6.1.57, 2.6.1.9). Catalysed by aspartate aminotransferase: K3J57_04385; histidinol-phosphate aminotransferase: K3J57_03950, hisC (K3J57_10290); aromatic-amino-acid transaminase: K3J57_11795.

Reaction sequence 11:
1. Chorismate => Prephenate. Reaction R01715 (K3J57_03165), as in step 1 of reaction sequence 10.
2. Prephenate => L-Arogenate. Oxaloacetate + L-Arogenate <=> L-Aspartate + Prephenate (R01731, EC 2.6.1.57). Catalysed by aromatic-amino-acid transaminase: K3J57_11795.
3. L-Arogenate => L-Tyrosine. L-Arogenate + NAD+ <=> L-Tyrosine + CO2 + NADH + H+ (R00732, EC 1.3.1.43). Catalysed by cyclohexadieny/prephenate dehydrogenase: K3J57_10285.

Reaction sequence 12:
1. L-Glutamate => L-Glutamyl 5-phosphate. ATP + L-Glutamate <=> ADP + L-Glutamyl 5-phosphate (R00239, EC 2.7.2.11). Catalysed by glutamate 5-kinase: proB (K3J57_06050).
2. L-Glutamyl 5-phosphate => L-Glutamate 5-semialdehyde. L-Glutamate 5-semialdehyde + Orthophosphate + NADP+ <=> L-Glutamyl 5-phosphate + NADPH + H+ (R03313, EC 1.2.1.41). Catalysed by glutamate-5-semialdehyde dehydrogenase: K3J57_06055.
3. L-Glutamate 5-semialdehyde => (S)-1-Pyrroline-5-carboxylate. L-Glutamate 5-semialdehyde <=> (S)-1-Pyrroline-5-carboxylate + H2O (R03314). Non-enzymatic.
4. (S)-1-Pyrroline-5-carboxylate => L-Proline. L-Proline + NADP+ <=> (S)-1-Pyrroline-5-carboxylate + NADPH + H+ (R01251, EC 1.5.1.2). Catalysed by pyrroline-5-carboxylate reductase: proC (K3J57_01640).

Reaction sequence 13:
1. Carbamoyl phosphate + L-Ornithine => L-Citrulline. Carbamoyl phosphate + L-Ornithine <=> Orthophosphate + L-Citrulline (R01398, EC 2.1.3.3). Catalysed by ornithine carbamoyltransferase: argF (K3J57_11260).
2. L-Citrulline + L-Aspartate => N-(L-Arginino)succinate. ATP + L-Citrulline + L-Aspartate <=> AMP + Diphosphate + N-(L-Arginino)succinate (R01954, EC 6.3.4.5). Catalysed by argininosuccinate synthase: K3J57_13715.
3. N-(L-Arginino)succinate => L-Arginine + Fumarate. N-(L-Arginino)succinate <=> Fumarate + L-Arginine (R01086, EC 4.3.2.1). Catalysed by argininosuccinate lyase: argH (K3J57_11525).

Reaction sequence 14:
1. L-Serine => O-Acetyl-L-serine. L-Serine + Acetyl-CoA <=> O-Acetyl-L-serine + CoA (R00586, EC 2.3.1.30). Catalysed by serine O-acetyltransferase: K3J57_01865, cysE (K3J57_05205).
2. O-Acetyl-L-serine + Hydrogen sulfide => L-Cysteine. O-Acetyl-L-serine + Hydrogen sulfide <=> L-Cysteine + Acetate (R00897, EC 2.5.1.47). Catalysed by cysteine synthase: K3J57_07860, cysK (K3J57_09540).

Reaction sequence 15 (genes listed for only part of it):
1. 5-Phospho-alpha-D-ribose 1-diphosphate => 1-(5-Phospho-D-ribosyl)-ATP. 1-(5-Phospho-D-ribosyl)-ATP + Diphosphate <=> ATP + 5-Phospho-alpha-D-ribose 1-diphosphate (R01071, EC 2.4.2.17). Catalysed by ATP phosphoribosyltransferase: hisG (K3J57_02240); ATP phosphoribosyltransferase regulatory subunit: K3J57_02235.
2. 1-(5-Phospho-D-ribosyl)-ATP => Phosphoribosyl-AMP. 1-(5-Phospho-D-ribosyl)-ATP + H2O <=> Phosphoribosyl-AMP + Diphosphate (R04035, EC 3.6.1.31). Catalysed by phosphoribosyl-ATP pyrophosphohydrolase: K3J57_09715.
3. Phosphoribosyl-AMP => 5-(5-Phospho-D-ribosylaminoformimino)-1-(5-phosphoribosyl)-imidazole-4-carboxamide. Phosphoribosyl-AMP + H2O <=> 5-(5-Phospho-D-ribosylaminoformimino)-1-(5-phosphoribosyl)-imidazole-4-carboxamide (R04037, EC 3.5.4.19). Catalysed by phosphoribosyl-AMP cyclohydrolase: hisI (K3J57_06760).
4. 5-(5-Phospho-D-ribosylaminoformimino)-1-(5-phosphoribosyl)-imidazole-4-carboxamide <=> N-(5'-Phospho-D-1'-ribulosylformimino)-5-amino-1-(5''-phospho-D-ribosyl)-4-imidazolecarboxamide (R04640, EC 5.3.1.16). Catalysed by phosphoribosylformimino-5-aminoimidazole carboxamide ribotide isomerase: hisA (K3J57_09700).
5. N-(5'-Phospho-D-1'-ribulosylformimino)-5-amino-1-(5''-phospho-D-ribosyl)-4-imidazolecarboxamide => D-erythro-1-(Imidazol-4-yl)glycerol 3-phosphate. N-(5'-Phospho-D-1'-ribulosylformimino)-5-amino-1-(5''-phospho-D-ribosyl)-4-imidazolecarboxamide + L-Glutamine <=> D-erythro-1-(Imidazol-4-yl)glycerol 3-phosphate + 1-(5'-Phosphoribosyl)-5-amino-4-imidazolecarboxamide + L-Glutamate (R04558, EC 4.3.2.10). Catalysed by imidazole glycerol-phosphate synthase subunit HisF: hisF (K3J57_09710); imidazole glycerol-phosphate synthase subunit HisH: hisH (K3J57_09690).
6. D-erythro-1-(Imidazol-4-yl)glycerol 3-phosphate => 3-(Imidazol-4-yl)-2-oxopropyl phosphate. D-erythro-1-(Imidazol-4-yl)glycerol 3-phosphate <=> 3-(Imidazol-4-yl)-2-oxopropyl phosphate + H2O (R03457, EC 4.2.1.19). Catalysed by imidazoleglycerol-phosphate dehydratase: hisB (K3J57_09680).
7. 3-(Imidazol-4-yl)-2-oxopropyl phosphate => L-Histidinol phosphate. L-Histidinol phosphate + 2-Oxoglutarate <=> 3-(Imidazol-4-yl)-2-oxopropyl phosphate + L-Glutamate (R03243, EC 2.6.1.9). Catalysed by histidinol-phosphate aminotransferase: K3J57_03950, hisC.
8. L-Histidinol phosphate => L-Histidinol. Reaction R03013. No gene is listed for this step.
9. L-Histidinol => L-Histidinal. L-Histidinol + NAD+ <=> L-Histidinal + NADH + H+ (R03012, EC 1.1.1.23). Catalysed by histidinol dehydrogenase: hisD (K3J57_09855).
10. L-Histidinal => L-Histidine. L-Histidinal + H2O + NAD+ <=> L-Histidine + NADH + H+ (R01163, EC 1.1.1.23). Catalysed by histidinol dehydrogenase: hisD.

Reaction sequence 16 (genes listed for only part of it):
1. L-Aspartate => 4-Phospho-L-aspartate. Reaction R00480 (K3J57_09520, K3J57_13415), as in step 1 of reaction sequence 2.
2. 4-Phospho-L-aspartate => L-Aspartate 4-semialdehyde. Reaction R02291 (K3J57_11680), as in step 2 of reaction sequence 2.
3. L-Aspartate 4-semialdehyde => L-Homoserine. L-Homoserine + NAD+ <=> L-Aspartate 4-semialdehyde + NADH + H+ (R01773, EC 1.1.1.3). Catalysed by homoserine dehydrogenase: K3J57_08175. Alternatively: L-Homoserine + NADP+ <=> L-Aspartate 4-semialdehyde + NADPH + H+ (R01775, EC 1.1.1.3). Catalysed by homoserine dehydrogenase: K3J57_08175.
4. L-Homoserine => O-Succinyl-L-homoserine. Succinyl-CoA + L-Homoserine <=> CoA + O-Succinyl-L-homoserine (R01777, EC 2.3.1.46). Catalysed by homoserine O-succinyltransferase/O-acetyltransferase: metA (K3J57_06635).
5. O-Succinyl-L-homoserine => L-Cystathionine. Reaction R03260. No gene is listed for this step.
6. From the product of step 3: L-Homoserine => O-Phospho-L-homoserine. Reaction R01771. No gene is listed for this step.
7. O-Phospho-L-homoserine => L-Cystathionine. Reaction R13363. No gene is listed for this step.
8. L-Cystathionine => L-Homocysteine. L-Cystathionine + H2O <=> L-Homocysteine + Ammonia + Pyruvate (R01286, EC 4.4.1.13). Catalysed by cysteine-S-conjugate beta-lyase: K3J57_00925.
9. L-Homocysteine => L-Methionine. 5-Methyltetrahydrofolate + L-Homocysteine <=> Tetrahydrofolate + L-Methionine (R00946, EC 2.1.1.13). Catalysed by 5-methyltetrahydrofolate--homocysteine methyltransferase: K3J57_05690, bmt (K3J57_05975).

Reaction sequence 17:
1. Chorismate => Prephenate. Reaction R01715 (K3J57_03165), as in step 1 of reaction sequence 10.
2. Prephenate => 3-(4-Hydroxyphenyl)pyruvate. Prephenate + NAD+ <=> 3-(4-Hydroxyphenyl)pyruvate + CO2 + NADH + H+ (R01728, EC 1.3.1.12). Catalysed by cyclohexadieny/prephenate dehydrogenase: K3J57_10285.
3. 3-(4-Hydroxyphenyl)pyruvate => L-Tyrosine. L-Tyrosine + 2-Oxoglutarate <=> 3-(4-Hydroxyphenyl)pyruvate + L-Glutamate (R00734, EC 2.6.1.1, 2.6.1.57, 2.6.1.9). Catalysed by aspartate aminotransferase: K3J57_04385; histidinol-phosphate aminotransferase: K3J57_03950, hisC; aromatic-amino-acid transaminase: K3J57_11795.

Reaction sequence 18 (genes listed for only part of it):
1. Pyruvate => (R)-2-Methylmalate. Reaction R07399. No gene is listed for this step.
2. (R)-2-Methylmalate => 2-Methylmaleate. (R)-2-Methylmalate <=> 2-Methylmaleate + H2O (R03896, EC 4.2.1.35). Catalysed by 3-isopropylmalate/(R)-2-methylmalate dehydratase large subunit: leuC (K3J57_12630); 3-isopropylmalate/(R)-2-methylmalate dehydratase small subunit: leuD (K3J57_12635).
3. 2-Methylmaleate => D-erythro-3-Methylmalate. 2-Methylmaleate + H2O <=> D-erythro-3-Methylmalate (R03898, EC 4.2.1.35). Catalysed by 3-isopropylmalate/(R)-2-methylmalate dehydratase large subunit: leuC; 3-isopropylmalate/(R)-2-methylmalate dehydratase small subunit: leuD.
4. D-erythro-3-Methylmalate => 2-Oxobutanoate. 2-Oxobutanoate + CO2 + NADH + H+ <=> D-erythro-3-Methylmalate + NAD+ (R00994, EC 1.1.1.85). Catalysed by 3-isopropylmalate dehydrogenase: leuB (K3J57_12650).

Reaction sequence 19 (genes listed for only part of it):
1. D-Ribulose 5-phosphate + Formaldehyde <=> D-arabino-Hex-3-ulose 6-phosphate. Reaction R05338. No gene is listed for this step.
2. D-arabino-Hex-3-ulose 6-phosphate <=> D-Fructose 6-phosphate. Reaction R05339. No gene is listed for this step.
3. D-Fructose 6-phosphate <=> D-Fructose 1,6-bisphosphate. ATP + D-Fructose 6-phosphate <=> ADP + D-Fructose 1,6-bisphosphate (R00756, EC 2.7.1.11). Catalysed by 6-phosphofructokinase 2: K3J57_11185.
4. D-Fructose 1,6-bisphosphate <=> D-Glyceraldehyde 3-phosphate. D-Fructose 1,6-bisphosphate <=> Glycerone phosphate + D-Glyceraldehyde 3-phosphate (R01068, EC 4.1.2.13). Catalysed by fructose-bisphosphate aldolase, class I: K3J57_05235; fructose-bisphosphate aldolase, class II: K3J57_10710.

Further reactions:
* N-Acetyl-L-citrulline => L-Citrulline. N-Acetyl-L-citrulline + H2O <=> Acetate + L-Citrulline (R09107, EC 3.5.1.16). Catalysed by acetylornithine deacetylase: argE.
* L-Threonine => 2-Oxobutanoate. L-Threonine <=> 2-Oxobutanoate + Ammonia (R00996, EC 4.3.1.19). Catalysed by threonine dehydratase: K3J57_11030, K3J57_12510, eutB (K3J57_13475), ilvA (K3J57_13705).
* L-Methionine => S-Adenosyl-L-methionine. Orthophosphate + Diphosphate + S-Adenosyl-L-methionine <=> ATP + L-Methionine + H2O (R00177, EC 2.5.1.6). Catalysed by S-adenosylmethionine synthetase: metK (K3J57_10955).
* L-Cystathionine => L-Cysteine. L-Cystathionine + H2O <=> L-Cysteine + Ammonia + 2-Oxobutanoate (R01001, EC 4.4.1.1). Catalysed by cystathionine gamma-lyase: K3J57_06130.
* L-Arginine => L-Ornithine + Urea. L-Arginine + H2O <=> L-Ornithine + Urea (R00551, EC 3.5.3.1). Catalysed by arginase: rocF (K3J57_15625).
* O-Phospho-L-homoserine => L-Threonine. O-Phospho-L-homoserine + H2O <=> L-Threonine + Orthophosphate (R01466, EC 4.2.3.1). Catalysed by threonine synthase: thrC (K3J57_09595).
* L-Arogenate => L-Phenylalanine. L-Arogenate <=> L-Phenylalanine + H2O + CO2 (R00691, EC 4.2.1.51, 4.2.1.91). Catalysed by cyclohexadienyl dehydratase: K3J57_12730; prephenate dehydratase: K3J57_11590.
* D-Ribose 5-phosphate => 5-Phospho-alpha-D-ribose 1-diphosphate. ATP + D-Ribose 5-phosphate <=> AMP + 5-Phospho-alpha-D-ribose 1-diphosphate (R01049, EC 2.7.6.1). Catalysed by ribose-phosphate pyrophosphokinase: K3J57_02595.
* N6-(L-1,3-Dicarboxypropyl)-L-lysine => L-Lysine. N6-(L-1,3-Dicarboxypropyl)-L-lysine + NAD+ + H2O <=> L-Lysine + 2-Oxoglutarate + NADH + H+ (R00715, EC 1.5.1.7). Catalysed by saccharopine dehydrogenase (NAD+, L-lysine forming): K3J57_12315.
* L-Aspartate 4-semialdehyde => L-2,4-Diaminobutanoate. L-Glutamate + L-Aspartate 4-semialdehyde <=> 2-Oxoglutarate + L-2,4-Diaminobutanoate (R06977, EC 2.6.1.76). Catalysed by diaminobutyrate-2-oxoglutarate transaminase: ectB (K3J57_13405).
* Pyruvate => Oxaloacetate. ATP + Pyruvate + HCO3- <=> ADP + Orthophosphate + Oxaloacetate (R00344, EC 6.4.1.1). Catalysed by pyruvate carboxylase: K3J57_09650.
* 3-Methyl-2-oxobutanoic acid => alpha-Isopropylmalate. alpha-Isopropylmalate + CoA <=> Acetyl-CoA + 3-Methyl-2-oxobutanoic acid + H2O (R01213, EC 2.3.3.13). Catalysed by 2-isopropylmalate synthase: K3J57_02470, cimA (K3J57_07155).
* alpha-Isopropylmalate => (2R,3S)-3-Isopropylmalate. (2R,3S)-3-Isopropylmalate <=> alpha-Isopropylmalate (R10170, EC 4.2.1.33). Catalysed by 3-isopropylmalate/(R)-2-methylmalate dehydratase large subunit: leuC; 3-isopropylmalate/(R)-2-methylmalate dehydratase small subunit: leuD.
* (2R,3S)-3-Isopropylmalate => 4-Methyl-2-oxopentanoate. (2R,3S)-3-Isopropylmalate + NAD+ <=> 4-Methyl-2-oxopentanoate + CO2 + NADH + H+ (R10052, EC 1.1.1.85). Catalysed by 3-isopropylmalate dehydrogenase: leuB.
* L-Aspartate <=> Oxaloacetate. L-Aspartate + 2-Oxoglutarate <=> Oxaloacetate + L-Glutamate (R00355, EC 2.6.1.1). Catalysed by aspartate aminotransferase: K3J57_04385.
* L-Glutamate => L-Glutamine. ATP + L-Glutamate + Ammonia <=> ADP + Orthophosphate + L-Glutamine (R00253, EC 6.3.1.2). Catalysed by glutamine synthetase: K3J57_03545, K3J57_03830, glnA (K3J57_05030), K3J57_08990, K3J57_15940.
* L-Glutamine => L-Glutamate. 2 L-Glutamate + NADP+ <=> L-Glutamine + 2-Oxoglutarate + NADPH + H+ (R00114, EC 1.4.1.13). Catalysed by glutamate synthase (NADPH) large chain: gltB (K3J57_14800); glutamate synthase (NADPH) small chain: K3J57_14805.
* L-Threonine <=> Glycine. L-Threonine <=> Glycine + Acetaldehyde (R00751, EC 4.1.2.48). Catalysed by threonine aldolase: K3J57_02610.
* Glycine <=> L-Serine. 5,10-Methylenetetrahydrofolate + Glycine + H2O <=> Tetrahydrofolate + L-Serine (R00945, EC 2.1.2.1). Catalysed by glycine hydroxymethyltransferase: K3J57_03635.
* L-Serine => Pyruvate. L-Serine <=> Pyruvate + Ammonia (R00220, EC 4.3.1.17, 4.3.1.19). Catalysed by L-serine dehydratase: K3J57_08910; threonine dehydratase: K3J57_11030, K3J57_12510, eutB, ilvA.
* L-Ornithine => L-Proline. L-Ornithine <=> L-Proline + Ammonia (R00671, EC 4.3.1.12). Catalysed by ornithine cyclodeaminase: K3J57_15615.
* (S)-1-Pyrroline-5-carboxylate => L-Proline. L-Proline + NAD+ <=> (S)-1-Pyrroline-5-carboxylate + NADH + H+ (R01248, EC 1.5.1.2). Catalysed by pyrroline-5-carboxylate reductase: proC.
* O-Phospho-L-serine => L-Cysteine. O-Phospho-L-serine + Hydrogen sulfide <=> L-Cysteine + Orthophosphate (R07274, EC 2.5.1.47). Catalysed by cysteine synthase: K3J57_07860, cysK.
* L-Histidinol => L-Histidine. L-Histidinol + 2 NAD+ + H2O <=> L-Histidine + 2 NADH + 2 H+ (R01158, EC 1.1.1.23). Catalysed by histidinol dehydrogenase: hisD.
* L-Leucine <=> 4-Methyl-2-oxopentanoate. L-Leucine + 2-Oxoglutarate <=> 4-Methyl-2-oxopentanoate + L-Glutamate (R01090, EC 2.6.1.42). Catalysed by branched-chain amino acid aminotransferase: K3J57_10440, K3J57_14760.

This pathway is Biosynthesis of amino acids - Aliiroseovarius crassostreae.
KEGG pathway acro01230
Class: Pathway map

This map presents a modular architecture of the biosynthesis pathways of twenty amino acids, which may be viewed as consisting of the core part and its extensions. The core part is the KEGG module for conversion of three-carbon compounds from glyceraldehyde-3P to pyruvate, together with the pathways around serine and glycine. This KEGG module is the most conserved one in the KEGG MODULE database and is found in almost all the completely sequenced genomes. The extensions are the pathways containing the reaction modules RM001, RM033, RM032, and RM002 for biosynthesis of branched-chain amino acids (left) and basic amino acids (bottom), and the pathways for biosynthesis of histidine and aromatic amino acids (top right). It is interesting to note that the so-called essential amino acids that cannot be synthesized in human and other organisms generally appear in these extensions. Furthermore, the bottom extension of basic amino acids appears to be most divergent containing multiple pathways for lysine biosynthesis and multiple gene sets for arginine biosynthesis.

Modules complete in this genome:
* Valine/isoleucine biosynthesis, pyruvate => valine / 2-oxobutanoate => isoleucine (M00019)
* Serine biosynthesis, glycerate-3P => serine (M00020)
* Cysteine biosynthesis, serine => cysteine (M00021)
* Shikimate pathway, phosphoenolpyruvate + erythrose-4P => chorismate (M00022)
* Tryptophan biosynthesis, chorismate => tryptophan (M00023)
* Phenylalanine biosynthesis, chorismate => phenylpyruvate => phenylalanine (M00024)
* Ornithine biosynthesis, glutamate => ornithine (M00028)
* Ectoine biosynthesis, aspartate => ectoine (M00033)
* Tyrosine biosynthesis, chorismate => arogenate => tyrosine (M00040)
* Citrate cycle, first carbon oxidation, oxaloacetate => 2-oxoglutarate (M00010)
* Glycolysis, core module involving three-carbon compounds (M00002)
* PRPP biosynthesis, ribose-5P => PRPP (M00005)
* Pentose phosphate pathway, non-oxidative phase, fructose-6P => ribose-5P (M00007)
* Proline biosynthesis, glutamate => proline (M00015)
* Lysine biosynthesis, succinyl-DAP pathway, aspartate => lysine (M00016)
* Isoleucine biosynthesis, threonine => 2-oxobutanoate => isoleucine (M00570)
* Leucine biosynthesis, 2-oxoisovalerate => 2-oxoisocaproate (M00432)
* Arginine biosynthesis, ornithine => arginine (M00844)
